One subsystem of EMBL GEMs Lactobacillus vaginalis DSM 5837 ATCC 49540, a genome-scale metabolic model of Lactobacillus vaginalis DSM 5837 ATCC 49540: 98 reactions and 27 genes.
The model file names no subsystems; reactions are grouped by the subsystem or pathway that their identifiers have in BiGG, VMH, KEGG or MetaCyc, so a group may be only a fragment of its pathway.

- Acetoacetyl-ACP + H+ + NADPH <-> (3R)-3-Hydroxyacyl-[acyl-carrier protein] + NADP+ in the cytosol. 3-oxoacyl-[acyl-carrier-protein] reductase (n-C4:0) (EC 1.1.1.100), encoded by WP_003716318.1 or N4627_RS03665.
- (3R)-3-Hydroxyacyl-[acyl-carrier protein] -> But-2-enoyl-[acyl-carrier protein] + H2O in the cytosol. 3-hydroxyacyl-[acyl-carrier-protein] dehydratase (n-C4:0) (EC 4.2.1.58), encoded by WP_003716321.1.
- But-2-enoyl-[acyl-carrier protein] + H+ + NADH -> Butyryl-ACP (n-C4:0ACP) + NAD+ in the cytosol. Enoyl-[acyl-carrier-protein] reductase (NADH) (n-C4:0) (EC 2.3.1.-), no gene assigned.
- Butyryl-ACP (n-C4:0ACP) + H+ + Malonyl-[acyl-carrier protein] -> 3-Oxohexanoyl-[acyl-carrier protein] + Acyl carrier protein + CO2 in the cytosol. 3-oxoacyl-[acyl-carrier-protein] synthase (n-C6:0) (EC 2.3.1.86), encoded by WP_003716315.1 or WP_003716319.1.
- 3-Oxohexanoyl-[acyl-carrier protein] + H+ + NADPH <-> (R)-3-Hydroxyhexanoyl-[acyl-carrier protein] + NADP+ in the cytosol. 3-oxoacyl-[acyl-carrier-protein] reductase (n-C6:0) (EC 2.3.1.86), encoded by WP_003716318.1 or N4627_RS03665.
- (R)-3-Hydroxyhexanoyl-[acyl-carrier protein] -> H2O + Trans-Hex-2-enoyl-[acyl-carrier protein] in the cytosol. 3-hydroxyacyl-[acyl-carrier-protein] dehydratase (n-C6:0) (EC 4.2.1.59), encoded by WP_003716321.1.
- H+ + NADH + Trans-Hex-2-enoyl-[acyl-carrier protein] -> Hexanoyl-ACP (n-C6:0ACP) + NAD+ in the cytosol. Enoyl-[acyl-carrier-protein] reductase (NADH) (n-C6:0) (EC 2.3.1.-), no gene assigned.
- H+ + Hexanoyl-ACP (n-C6:0ACP) + Malonyl-[acyl-carrier protein] -> 3-Oxooctanoyl-[acyl-carrier protein] + Acyl carrier protein + CO2 in the cytosol. 3-oxoacyl-[acyl-carrier-protein] synthase (n-C8:0) (EC 2.3.1.86), encoded by WP_003716315.1 or WP_003716319.1.
- 3-Oxooctanoyl-[acyl-carrier protein] + H+ + NADPH <-> (R)-3-Hydroxyoctanoyl-[acyl-carrier protein] + NADP+ in the cytosol. 3-oxoacyl-[acyl-carrier-protein] reductase (n-C8:0) (EC 2.3.1.86), encoded by WP_003716318.1 or N4627_RS03665.
- (R)-3-Hydroxyoctanoyl-[acyl-carrier protein] -> H2O + Trans-Oct-2-enoyl-[acyl-carrier protein] in the cytosol. 3-hydroxyacyl-[acyl-carrier-protein] dehydratase (n-C8:0) (EC 4.2.1.59), encoded by WP_003716321.1.
- H+ + NADH + Trans-Oct-2-enoyl-[acyl-carrier protein] -> NAD+ + Octanoyl-ACP (n-C8:0ACP) in the cytosol. Enoyl-[acyl-carrier-protein] reductase (NADH) (n-C8:0) (EC 2.3.1.-), no gene assigned.
- H+ + Malonyl-[acyl-carrier protein] + Octanoyl-ACP (n-C8:0ACP) -> 3-Oxodecanoyl-[acyl-carrier protein] + Acyl carrier protein + CO2 in the cytosol. 3-oxoacyl-[acyl-carrier-protein] synthase (n-C10:0) (EC 2.3.1.86), encoded by WP_003716315.1 or WP_003716319.1.
- 3-Oxodecanoyl-[acyl-carrier protein] + H+ + NADPH <-> (R)-3-Hydroxydecanoyl-[acyl-carrier protein] + NADP+ in the cytosol. 3-oxoacyl-[acyl-carrier-protein] reductase (n-C10:0) (EC 2.3.1.86), encoded by WP_003716318.1 or N4627_RS03665.
- (R)-3-Hydroxydecanoyl-[acyl-carrier protein] -> H2O + Trans-Dec-2-enoyl-[acyl-carrier protein] in the cytosol. 3-hydroxyacyl-[acyl-carrier-protein] dehydratase (n-C10:0) (EC 4.2.1.59), encoded by WP_003716321.1.
- Trans-Dec-2-enoyl-[acyl-carrier protein] <-> Cis-dec-3-enoyl-[acyl-carrier protein] (n-C10:1) in the cytosol. Trans-2-decenoyl-ACP isomerase, no gene assigned.
- Cis-dec-3-enoyl-[acyl-carrier protein] (n-C10:1) + H+ + Malonyl-[acyl-carrier protein] -> 3-oxo-cis-dodec-5-enoyl-[acyl-carrier protein] + Acyl carrier protein + CO2 in the cytosol. 3-oxoacyl-[acyl-carrier-protein] synthase (n-C12:1) (EC 2.3.1.41), encoded by WP_003716315.1 or WP_003716319.1.
- 3-oxo-cis-dodec-5-enoyl-[acyl-carrier protein] + H+ + NADPH -> (R)-3-hydroxy-cis-dodec-5-enoyl-[acyl-carrier protein] + NADP+ in the cytosol. 3-oxoacyl-[acyl-carrier-protein] reductase (n-C12:1) (EC 1.1.1.100), encoded by WP_003716318.1 or N4627_RS03665.
- (R)-3-hydroxy-cis-dodec-5-enoyl-[acyl-carrier protein] -> H2O + Trans-3-cis-5-dodecenoyl-[acyl-carrier protein] in the cytosol. 3-hydroxyacyl-[acyl-carrier-protein] dehydratase (n-C12:1) (EC 4.2.1.61), encoded by WP_003716321.1.
- H+ + NADPH + Trans-3-cis-5-dodecenoyl-[acyl-carrier protein] -> Cis-dodec-5-enoyl-[acyl-carrier protein] (n-C12:1) + NADP+ in the cytosol. Enoyl-[acyl-carrier-protein] reductase (NADPH) (n-C12:1) (EC 1.3.1.10), no gene assigned.
- Cis-dodec-5-enoyl-[acyl-carrier protein] (n-C12:1) + H+ + Malonyl-[acyl-carrier protein] -> 3-oxo-cis-myristol-7-eoyl-[acyl-carrier protein] + Acyl carrier protein + CO2 in the cytosol. 3-oxoacyl-[acyl-carrier-protein] synthase (n-C14:1) (EC 2.3.1.41), encoded by WP_003716315.1 or WP_003716319.1.
- 3-oxo-cis-myristol-7-eoyl-[acyl-carrier protein] + H+ + NADPH -> (R)-3-hydroxy-cis-myristol-7-eoyl-[acyl-carrier protein] + NADP+ in the cytosol. 3-oxoacyl-[acyl-carrier-protein] reductase (n-C14:1) (EC 1.1.1.100), encoded by WP_003716318.1 or N4627_RS03665.
- (R)-3-hydroxy-cis-myristol-7-eoyl-[acyl-carrier protein] -> H2O + Trans-3-cis-7-myristoleoyl-[acyl-carrier protein] in the cytosol. 3-hydroxyacyl-[acyl-carrier-protein] dehydratase (n-C14:1) (EC 4.2.1.61), encoded by WP_003716321.1.
- H+ + NADPH + Trans-3-cis-7-myristoleoyl-[acyl-carrier protein] -> NADP+ + Cis-tetradec-7-enoyl-[acyl-carrier protein] (n-C14:1) in the cytosol. Enoyl-[acyl-carrier-protein] reductase (NADPH) (n-C14:1) (EC 1.3.1.10), no gene assigned.
- H+ + Malonyl-[acyl-carrier protein] + Cis-tetradec-7-enoyl-[acyl-carrier protein] (n-C14:1) -> 3-oxo-cis-palm-9-eoyl-[acyl-carrier protein] + Acyl carrier protein + CO2 in the cytosol. 3-oxoacyl-[acyl-carrier-protein] synthase (n-C16:1) (EC 2.3.1.41), encoded by WP_003716315.1 or WP_003716319.1.
- 3-oxo-cis-palm-9-eoyl-[acyl-carrier protein] + H+ + NADPH -> (R)-3-hydroxy-cis-palm-9-eoyl-[acyl-carrier protein] + NADP+ in the cytosol. 3-oxoacyl-[acyl-carrier-protein] reductase (n-C16:1) (EC 1.1.1.100), encoded by WP_003716318.1 or N4627_RS03665.
- (R)-3-hydroxy-cis-palm-9-eoyl-[acyl-carrier protein] -> H2O + Trans-3-cis-9-palmitoleoyl-[acyl-carrier protein] in the cytosol. 3-hydroxyacyl-[acyl-carrier-protein] dehydratase (n-C16:1) (EC 4.2.1.61), encoded by WP_003716321.1.
- H+ + NADH + Trans-3-cis-9-palmitoleoyl-[acyl-carrier protein] -> Cis-hexadec-9-enoyl-[acyl-carrier protein] (n-C16:1) + NAD+ in the cytosol. Enoyl-[acyl-carrier-protein] reductase (NADH) (n-C16:1) (EC 1.3.1.9), no gene assigned.
- H+ + Cis-hexadec-9-enoyl-[acyl-carrier protein] (n-C16:1) + Malonyl-[acyl-carrier protein] -> 3-oxo-cis-vacc-11-enoyl-[acyl-carrier protein] + Acyl carrier protein + CO2 in the cytosol. 3-oxoacyl-[acyl-carrier-protein] synthase (n-C18:1) (EC 2.3.1.179), encoded by WP_003716315.1 or WP_003716319.1.
- 3-oxo-cis-vacc-11-enoyl-[acyl-carrier protein] + H+ + NADPH -> (R)-3-hydroxy-cis-vacc-11-enoyl-[acyl-carrier protein] + NADP+ in the cytosol. 3-oxoacyl-[acyl-carrier-protein] reductase (n-C18:1) (EC 1.1.1.100), encoded by WP_003716318.1 or N4627_RS03665.
- (R)-3-hydroxy-cis-vacc-11-enoyl-[acyl-carrier protein] -> H2O + Trans-3-cis-11-vacceoyl-[acyl-carrier protein] in the cytosol. 3-hydroxyacyl-[acyl-carrier-protein] dehydratase (n-C18:1) (EC 4.2.1.61), encoded by WP_003716321.1.
- H+ + NADPH + Trans-3-cis-11-vacceoyl-[acyl-carrier protein] -> NADP+ + Cis-octadec-11-enoyl-[acyl-carrier protein] (n-C18:1) in the cytosol. Enoyl-[acyl-carrier-protein] reductase (NADPH) (n-C18:1) (EC 1.3.1.10), no gene assigned.
- Acyl carrier protein + ATP + Tetradecanoate (n-C14:0) -> AMP + Myristoyl-ACP (n-C14:0ACP) + Diphosphate in the cytosol. Acyl-[acyl-carrier-protein] synthetase (n-C14:0) (EC 6.2.1.20), no gene assigned.
- H+ + Malonyl-[acyl-carrier protein] + Myristoyl-ACP (n-C14:0ACP) -> 3-Oxohexadecanoyl-[acyl-carrier protein] + Acyl carrier protein + CO2 in the cytosol. 3-oxoacyl-[acyl-carrier-protein] synthase (n-C16:0) (EC 2.3.1.86), encoded by WP_003716315.1 or WP_003716319.1.
- 3-Oxohexadecanoyl-[acyl-carrier protein] + H+ + NADPH <-> R-3-hydroxypalmitoyl-[acyl-carrier protein] + NADP+ in the cytosol. 3-oxoacyl-[acyl-carrier-protein] reductase (n-C16:0) (EC 2.3.1.86), encoded by WP_003716318.1 or N4627_RS03665.
- R-3-hydroxypalmitoyl-[acyl-carrier protein] -> H2O + Trans-Hexadec-2-enoyl-[acyl-carrier protein] in the cytosol. 3-hydroxyacyl-[acyl-carrier-protein] dehydratase (n-C16:0) (EC 4.2.1.59), encoded by WP_003716321.1.
- H+ + NADH + Trans-Hexadec-2-enoyl-[acyl-carrier protein] -> NAD+ + Palmitoyl-ACP (n-C16:0ACP) in the cytosol. Enoyl-[acyl-carrier-protein] reductase (NADH) (n-C16:0) (EC 1.3.1.9), no gene assigned.
- H+ + Malonyl-[acyl-carrier protein] + Palmitoyl-ACP (n-C16:0ACP) -> 3-Oxooctadecanoyl-[acyl-carrier protein] + Acyl carrier protein + CO2 in the cytosol. 3-oxoacyl-[acyl-carrier-protein] synthase (n-C18:0) (EC 2.3.1.41), encoded by WP_003716315.1 or WP_003716319.1.
- 3-Oxooctadecanoyl-[acyl-carrier protein] + H+ + NADPH <-> (R)-3-Hydroxyoctadecanoyl-[acyl-carrier protein] + NADP+ in the cytosol. 3-oxoacyl-[acyl-carrier-protein] reductase (n-C18:0) (EC 1.1.1.100), encoded by WP_003716318.1 or N4627_RS03665.
- (R)-3-Hydroxyoctadecanoyl-[acyl-carrier protein] -> H2O + Trans-octadec-2-enoyl-[acyl-carrier protein] in the cytosol. 3-hydroxyacyl-[acyl-carrier-protein] dehydratase (n-C18:0) (EC 4.2.1.61), encoded by WP_003716321.1.
- H+ + NADPH + Trans-octadec-2-enoyl-[acyl-carrier protein] -> NADP+ + Octadecanoyl-ACP (n-C18:0ACP) in the cytosol. Enoyl-[acyl-carrier-protein] reductase (NADPH) (n-C18:0) (EC 1.3.1.10), no gene assigned.
- Acyl carrier protein + ATP + Hexadecanoate (n-C16:0) -> AMP + Palmitoyl-ACP (n-C16:0ACP) + Diphosphate in the cytosol. Acyl-[acyl-carrier-protein] synthetase  (n-C16:0) (EC 6.2.1.20), no gene assigned.
- Acyl carrier protein + ATP + Hexadecenoate (n-C16:1) -> AMP + Cis-hexadec-9-enoyl-[acyl-carrier protein] (n-C16:1) + Diphosphate in the cytosol. Acyl-[acyl-carrier-protein] synthetase  (n-C16:1), no gene assigned.
- Acyl carrier protein + ATP + Dodecanoate (n-C12:0) -> AMP + Dodecanoyl-ACP (n-C12:0ACP) + Diphosphate in the cytosol. Acyl-[acyl-carrier-protein] synthetase  (n-C12:0) (EC 6.2.1.), no gene assigned.
- Dodecanoyl-ACP (n-C12:0ACP) + H+ + Malonyl-[acyl-carrier protein] -> 3-Oxotetradecanoyl-[acyl-carrier protein] + Acyl carrier protein + CO2 in the cytosol. 3-oxoacyl-[acyl-carrier-protein] synthase (n-C14:0) (EC 2.3.1.86), encoded by WP_003716315.1 or WP_003716319.1.
- 3-Oxotetradecanoyl-[acyl-carrier protein] + H+ + NADPH <-> (R)-3-Hydroxytetradecanoyl-[acyl-carrier protein] + NADP+ in the cytosol. 3-oxoacyl-[acyl-carrier-protein] reductase (n-C14:0) (EC 2.3.1.86), encoded by WP_003716318.1 or N4627_RS03665.
- (R)-3-Hydroxytetradecanoyl-[acyl-carrier protein] -> H2O + Trans-Tetradec-2-enoyl-[acyl-carrier protein] in the cytosol. 3-hydroxyacyl-[acyl-carrier-protein] dehydratase (n-C14:0) (EC 4.2.1.59), encoded by WP_003716321.1.
- H+ + NADH + Trans-Tetradec-2-enoyl-[acyl-carrier protein] -> Myristoyl-ACP (n-C14:0ACP) + NAD+ in the cytosol. Enoyl-[acyl-carrier-protein] reductase (NADH) (n-C14:0) (EC 2.3.1.-), no gene assigned.
- H2O + Octanoyl-ACP (n-C8:0ACP) -> Acyl carrier protein + H+ + Octanoate (n-C8:0) in the cytosol. Fatty-acyl-ACP hydrolase (EC 3.1.2.21), no gene assigned.
- Decanoyl-ACP (n-C10:0ACP) + H+ + Malonyl-[acyl-carrier protein] -> 3-Oxododecanoyl-[acyl-carrier protein] + Acyl carrier protein + CO2 in the cytosol. 3-oxoacyl-[acyl-carrier-protein] synthase (n-C12:0) (EC 2.3.1.86), encoded by WP_003716315.1 or WP_003716319.1.
- 3-Oxododecanoyl-[acyl-carrier protein] + H+ + NADPH <-> (R)-3-Hydroxydodecanoyl-[acyl-carrier protein] + NADP+ in the cytosol. 3-oxoacyl-[acyl-carrier-protein] reductase (n-C12:0) (EC 2.3.1.86), encoded by WP_003716318.1 or N4627_RS03665.
- (R)-3-Hydroxydodecanoyl-[acyl-carrier protein] -> H2O + Trans-Dodec-2-enoyl-[acyl-carrier protein] in the cytosol. 3-hydroxyacyl-[acyl-carrier-protein] dehydratase (n-C12:0) (EC 4.2.1.59), encoded by WP_003716321.1.
- H+ + NADH + Trans-Dodec-2-enoyl-[acyl-carrier protein] -> Dodecanoyl-ACP (n-C12:0ACP) + NAD+ in the cytosol. Enoyl-[acyl-carrier-protein] reductase (NADH) (n-C12:0) (EC 2.3.1.-), no gene assigned.
- 2 D-Alanine + ATP <-> ADP + D-Alanyl-D-alanine + H+ + Phosphate in the cytosol. D-alanine-D-alanine ligase (reversible) (EC 6.3.2.4), encoded by N4627_RS02340.
- D-Alanyl-D-alanine + ATP + UDP-N-acetylmuramoyl-L-alanyl-D-gamma-glutamyl-meso-2,6-diaminopimelate -> ADP + H+ + Phosphate + UDP-N-acetylmuramoyl-L-alanyl-D-glutamyl-meso-2,6-diaminopimeloyl-D-alanyl-D-alanine in the cytosol. UDP-N-acetylmuramoyl-L-alanyl-D-glutamyl-meso-2,6-diaminopimeloyl-D-alanyl-D-alanine synthetase (EC 6.3.2.10), encoded by N4627_RS01155.
- Undecaprenyl phosphate + UDP-N-acetylmuramoyl-L-alanyl-D-glutamyl-meso-2,6-diaminopimeloyl-D-alanyl-D-alanine -> Undecaprenyl-diphospho-N-acetylmuramoyl-L-alanyl-D-glutamyl-meso-2,6-diaminopimeloyl-D-alanyl-D-alanine + UMP in the cytosol. Phospho-N-acetylmuramoyl-pentapeptide-transferase (meso-2,6-diaminopimelate) (EC 2.7.8.13), encoded by WP_040531043.1.
- UDP-N-acetyl-D-glucosamine + Undecaprenyl-diphospho-N-acetylmuramoyl-L-alanyl-D-glutamyl-meso-2,6-diaminopimeloyl-D-alanyl-D-alanine -> H+ + Undecaprenyl-diphospho-N-acetylmuramoyl-(N-acetylglucosamine)-L-ala-D-glu-meso-2,6-diaminopimeloyl-D-ala-D-ala + UDP in the cytosol. UDP-N-acetylglucosamine-N-acetylmuramyl-(pentapeptide)pyrophosphoryl-undecaprenol N-acetylglucosamine transferase (EC 2.4.1.227), encoded by murG.
- Ethanolamine -> Acetaldehyde + Ammonium in the cytosol. Ethanolamine ammonia-lyase (EC 4.3.1.7), no gene assigned.
- ATP [cytosol] + CoA [cytosol] + Dodecanoate (n-C12:0) [periplasm] + H+ [periplasm] -> AMP [cytosol] + Dodecanoyl-CoA (n-C12:0CoA) [cytosol] + H+ [cytosol] + Diphosphate [cytosol]. Fatty-acid-CoA ligase (dodecanoate transport via vectoral Co-A coupling), no gene assigned.
- ATP [cytosol] + CoA [cytosol] + H+ [periplasm] + Tetradecanoate (n-C14:0) [periplasm] -> AMP [cytosol] + H+ [cytosol] + Diphosphate [cytosol] + Tetradecanoyl-CoA (n-C14:0CoA) [cytosol]. Fatty-acid-CoA ligase (tetradecanoate transport via vectoral Co-A coupling), no gene assigned.
- H2O + Tetradecanoyl-CoA (n-C14:0CoA) -> CoA + H+ + Tetradecanoate (n-C14:0) in the cytosol. Fatty-acid-CoA thioesterase (tetradecanoate) (EC 3.1.2.2), encoded by WP_040531340.1.
- ATP [cytosol] + CoA [cytosol] + H+ [periplasm] + Tetradecenoate (n-C14:1) [periplasm] -> AMP [cytosol] + H+ [cytosol] + Diphosphate [cytosol] + Tetradecenoyl-CoA (n-C14:1CoA) [cytosol]. Fatty-acid-CoA ligase (tetradecenoate transport via vectoral Co-A coupling), no gene assigned.
- H2O + Tetradecenoyl-CoA (n-C14:1CoA) -> CoA + H+ + Tetradecenoate (n-C14:1) in the cytosol. Fatty-acid-CoA thioesterase (tetradecenoate), no gene assigned.
- ATP [cytosol] + CoA [cytosol] + H+ [periplasm] + Hexadecenoate (n-C16:1) [periplasm] -> AMP [cytosol] + H+ [cytosol] + Hexadecenoyl-CoA (n-C16:1CoA) [cytosol] + Diphosphate [cytosol]. Fatty-acid-CoA ligase (hexadecenoate transport via vectoral Co-A coupling), no gene assigned.
- H2O + Hexadecenoyl-CoA (n-C16:1CoA) -> CoA + H+ + Hexadecenoate (n-C16:1) in the cytosol. Fatty-acid-CoA thioesterase (hexadecenoate), encoded by WP_040531340.1.
- ATP [cytosol] + CoA [cytosol] + H+ [periplasm] + Octanoate (n-C8:0) [periplasm] -> AMP [cytosol] + H+ [cytosol] + Octanoyl-CoA (n-C8:0CoA) [cytosol] + Diphosphate [cytosol]. Fatty-acid-CoA ligase (octanoate transport via vectoral Co-A coupling), no gene assigned.
- Acetyl-CoA + D-Glucosamine 1-phosphate -> N-Acetyl-D-glucosamine 1-phosphate + CoA + H+ in the cytosol. Glucosamine-1-phosphate N-acetyltransferase (EC 2.3.1.157), encoded by N4627_RS06935 or WP_003717818.1.
- N-Acetyl-D-glucosamine 1-phosphate + H+ + UTP -> Diphosphate + UDP-N-acetyl-D-glucosamine in the cytosol. UDP-N-acetylglucosamine diphosphorylase (EC 2.7.7.23), encoded by N4627_RS06935 or WP_003717818.1.
- Phosphoenolpyruvate + UDP-N-acetyl-D-glucosamine -> Phosphate + UDP-N-acetyl-3-O-(1-carboxyvinyl)-D-glucosamine in the cytosol. UDP-N-acetylglucosamine 1-carboxyvinyltransferase (EC 2.5.1.7), encoded by murA or murA.
- H+ + NADPH + UDP-N-acetyl-3-O-(1-carboxyvinyl)-D-glucosamine -> NADP+ + UDP-N-acetylmuramate in the cytosol. UDP-N-acetylenolpyruvoylglucosamine reductase (EC 1.3.1.98), encoded by WP_003717617.1.
- L-Alanine + ATP + UDP-N-acetylmuramate -> ADP + H+ + Phosphate + UDP-N-acetylmuramoyl-L-alanine in the cytosol. UDP-N-acetylmuramoyl-L-alanine synthetase (EC 6.3.2.8), encoded by murC.
- ATP + D-Glutamate + UDP-N-acetylmuramoyl-L-alanine -> ADP + H+ + Phosphate + UDP-N-acetylmuramoyl-L-alanyl-D-glutamate in the cytosol. UDP-N-acetylmuramoyl-L-alanyl-D-glutamate synthetase (EC 6.3.2.9), encoded by WP_003716834.1.
- Meso-2,6-Diaminoheptanedioate + ATP + UDP-N-acetylmuramoyl-L-alanyl-D-glutamate -> ADP + H+ + Phosphate + UDP-N-acetylmuramoyl-L-alanyl-D-gamma-glutamyl-meso-2,6-diaminopimelate in the cytosol. UDP-N-acetylmuramoyl-L-alanyl-D-glutamyl-meso-2,6-diaminopimelate synthetase (EC 6.3.2.13), encoded by WP_003716333.1 or N4627_RS02195.
- CTP + D-Glucose 1-phosphate + H+ <-> Diphosphate + CDP-glucose in the cytosol. Alpha-D-glucose cytidylyltransferase (EC 2.7.7.33), no gene assigned.
- CDP-glucose -> H2O + CDP-4-dehydro-6-deoxy-D-glucose in the cytosol. CDP glucose 4 6 dehydratase (EC 4.2.1.45), no gene assigned.
- H+ + NADH + CDP-4-dehydro-6-deoxy-D-glucose -> H2O + NAD+ + CDP-4-dehydro-3-6-dideoxy-D-glucose in the cytosol. CDP 4 dehydro 6 deoxyglucose reductase, no gene assigned.
- H+ + NADH + CDP-4-dehydro-3-6-dideoxy-D-glucose -> NAD+ + CDP-abequose in the cytosol. CDP abequose synthase, no gene assigned.
- DTTP + D-Glucose 1-phosphate + H+ -> DTDPglucose + Diphosphate in the cytosol. Glucose-1-phosphate thymidylyltransferase (EC 2.7.7.24), no gene assigned.
- DTDPglucose -> DTDP-4-dehydro-6-deoxy-D-glucose + H2O in the cytosol. DTDPglucose 4,6-dehydratase (EC 4.2.1.46), no gene assigned.
- DTDP-4-dehydro-6-deoxy-D-glucose -> DTDP-4-dehydro-6-deoxy-L-mannose in the cytosol. DTDP-4-dehydrorhamnose 3,5-epimerase (EC 5.1.3.13), no gene assigned.
- DTDP-4-dehydro-6-deoxy-L-mannose + H+ + NADPH -> DTDP-L-rhamnose + NADP+ in the cytosol. DTDP-4-dehydrorhamnose reductase (EC 1.1.1.133), encoded by rfbD.
- D-Glucose 1-phosphate + H+ + UTP -> Diphosphate + UDPglucose in the cytosol. UTP-glucose-1-phosphate uridylyltransferase (irreversible) (EC 2.7.7.9), encoded by N4627_RS06935 or galU.
- D-Fructose 6-phosphate + L-Glutamine -> D-Glucosamine 6-phosphate + L-Glutamate in the cytosol. Glutamine-fructose-6-phosphate transaminase (EC 2.6.1.16), encoded by WP_040531610.1.
- D-Glucosamine 1-phosphate <-> D-Glucosamine 6-phosphate in the cytosol. Phosphoglucosamine mutase (EC 5.4.2.10), encoded by WP_003717621.1.
- D-Glutamate <-> L-Glutamate in the cytosol. Glutamate racemase (EC 5.1.1.3), encoded by WP_003717494.1 or murI.
- GDP + H+ + D-Mannose 1-phosphate -> GDP-D-mannose + Phosphate in the cytosol. Mannose-1-phosphate guanylyltransferase (GDP) (EC 2.7.7.22), encoded by N4627_RS06935.
- H2O + Two linked disacharide pentapeptide and tripeptide murein units (uncrosslinked, middle of chain) -> D-Alanine + Two linked disacharide tetrapeptide and tripeptide murein units (uncrosslinked, middle of chain) in the extracellular space. Murein D,D-carboxypeptidase (murein5p3p) (periplasm) (EC 3.4.16.4), encoded by WP_003716483.1.
- H2O + 1D-myo-Inositol 1-phosphate -> Myo-Inositol + Phosphate in the cytosol. Myo-inositol 1-phosphatase (EC 3.1.3.25), encoded by WP_003716868.1.
- 2 Undecaprenyl-diphospho-N-acetylmuramoyl-(N-acetylglucosamine)-L-ala-D-glu-meso-2,6-diaminopimeloyl-D-ala-D-ala -> 2 H+ + Two linked disacharide pentapeptide murein units (uncrosslinked, middle of chain) + 2 Undecaprenyl diphosphate in the extracellular space. Murein polymerizing transglycosylase, encoded by N4627_RS06450.
- Two linked disacharide pentapeptide murein units (uncrosslinked, middle of chain) -> D-Alanine + Two disacharide linked murein units, pentapeptide crosslinked tetrapeptide (A2pm->D-ala) (middle of chain) in the extracellular space. Murein crosslinking transpeptidase 1A:(A2pm->D-ala) (periplasm), encoded by N4627_RS06450.
- H2O + Two disacharide linked murein units, pentapeptide crosslinked tetrapeptide (A2pm->D-ala) (middle of chain) -> D-Alanine + Two disacharide linked murein units, tetrapeptide corsslinked tetrapeptide (A2pm->D-ala) (middle of chain) in the extracellular space. Murein D,D-carboxypeptidase (murein5px4p) (periplasm) (EC 3.4.16.4), encoded by WP_003716483.1.
- Two linked disacharide pentapeptide murein units (uncrosslinked, middle of chain) -> D-Alanyl-D-alanine + Two disacharide linked murein units, pentapeptide corsslinked tripeptide (A2pm->A2pm) (middle of chain) in the extracellular space. Murein crosslinking transpeptidase 1B:(A2pm->A2pm) (periplasm), encoded by N4627_RS06450.
- H2O + Two linked disacharide pentapeptide murein units (uncrosslinked, middle of chain) -> D-Alanine + Two linked disacharide pentapeptide and tetrapeptide murein units (uncrosslinked, middle of chain) in the extracellular space. Murein D,D-carboxypeptidase (murein5p5p) (periplasm) (EC 3.4.16.4), encoded by WP_003716483.1.
- H2O + Two linked disacharide pentapeptide and tetrapeptide murein units (uncrosslinked, middle of chain) -> D-Alanine + Two linked disacharide tetrapeptide murein units (uncrosslinked, middle of chain) in the extracellular space. Murein D,D-carboxypeptidase (murein5p4p) (periplasm) (EC 3.4.16.4), encoded by WP_003716483.1.
- Two linked disacharide pentapeptide murein units (uncrosslinked, middle of chain) + Undecaprenyl-diphospho-N-acetylmuramoyl-(N-acetylglucosamine)-L-ala-D-glu-meso-2,6-diaminopimeloyl-D-ala-D-ala -> H+ + Three linked disacharide pentapeptide murein units (uncrosslinked, middle of chain) + Undecaprenyl diphosphate in the extracellular space. Murein polymerizing transglycosylase 2 (three linked units), encoded by N4627_RS06450.
- Three linked disacharide pentapeptide murein units (uncrosslinked, middle of chain) -> 2 D-Alanine + Three disacharide linked murein units (pentapeptide crosslinked tetrapeptide (A2pm->D-ala) tetrapeptide corsslinked tetrapeptide (A2pm->D-ala)) (middle of chain) in the extracellular space. Murein crosslinking transpeptidase 1A:(A2pm->D-ala) (periplasm), encoded by N4627_RS06450.
- H2O + Three disacharide linked murein units (pentapeptide crosslinked tetrapeptide (A2pm->D-ala) tetrapeptide corsslinked tetrapeptide (A2pm->D-ala)) (middle of chain) -> D-Alanine + Three disacharide linked murein units (tetrapeptide crosslinked tetrapeptide (A2pm->D-ala) & tetrapeptide corsslinked tetrapeptide (A2pm->D-ala)) (middle of chain) in the extracellular space. Murein D,D-carboxypeptidase (murein5px4px4p) (periplasm) (EC 3.4.16.4), encoded by WP_003716483.1.
- Acetyl-CoA + Undecaprenyl diphosphate galactose-rhamnose-mannose-abequose -> CoA + Undecaprenyl diphosphate galactose-rhamnose-mannose-abequose-acetyl in the cytosol. O-antigen Acetyl-Transferase, no gene assigned.
- H2O + Undecaprenyl diphosphate -> H+ + Phosphate + Undecaprenyl phosphate in the cytosol. Undecaprenyl-diphosphatase, no gene assigned.

Subsystem: Cell Envelope Biosynthesis